272831.7 (emmamglass/PATHGENN): Tyrosine metabolism
Organism: Neisseria meningitidis FAM18
11 reactions and 7 genes.
The model file names no subsystems; reactions are grouped by the subsystem or pathway that their identifiers have in BiGG, VMH, KEGG or MetaCyc, so a group may be only a fragment of its pathway.
The model names genes by KEGG entries, such as bgz:XH91_30775. These are probably homologs, not this organism's own genes.

reaction | equation | compartment | EC | gene rule | PMID
rxn21212_c: Adrenaline Oxidase | L-Adrenaline + H2O + O2 -> H2O2 + Methanamine + 3,4-Dihydroxymandelaldehyde | cytosol | 1.4.3.4 | bgz:XH91_30775 | -
rxn38318_c: 3,4-Dihydroxyphenylglycolaldehyde Reductase | 3,4-Dihydroxymandelaldehyde + NADH + H+ <-> 3,4-Dihydroxyphenylethyleneglycol + NAD | cytosol | 1.1.1.1 | std:SPPN_10495 or nmc:NMC0486 or halr:EFA46_010005 or nme:NMB1304 | -
rxn21214_c: Normetanephrine Oxidase | L-Normetanephrine + H2O + O2 -> 3-Methoxy-4-hydroxyphenylglycolaldehyde + NH3 + H2O2 | cytosol | 1.4.3.4 | bgz:XH91_30775 | -
rxn27000_c: 4-(2-Aminoethyl)-1,2-benzenediol:oxygen | Dopamine + H2O + O2 -> Protocatechuatealdehyde + NH3 + H2O2 | cytosol | 1.4.3.21, 1.4.3.4, 1.4.3.6 | bgz:XH91_30775 | -
rxn01715_c: Tyramine:oxygen oxidoreductase(deaminating)(flavin-containing) | Tyramine + H2O + O2 -> 4-Hydroxyphenylacetaldehyde + NH3 + H2O2 | cytosol | 1.4.3.21, 1.4.3.4, 1.4.3.6 | bgz:XH91_30775 | -
rxn21216_c: Metanephrine Oxidase | L-Metanephrine + H2O + O2 -> H2O2 + Methanamine + 3-Methoxy-4-hydroxyphenylglycolaldehyde | cytosol | 1.4.3.4 | bgz:XH91_30775 | -
rxn03342_c: 3-Methoxytyramine:Oxygen Oxidoreductase (Deaminating) (Copper-Containing) | 3-Methoxytyramine + H2O + O2 -> 3-Methoxy-4-hydroxyphenylacetaldehyde + NH3 + H2O2 | cytosol | 1.4.3.4 | bgz:XH91_30775 | -
rxn21211_c: Noradrenaline Oxidase | Arterenol + H2O + O2 -> NH3 + H2O2 + 3,4-Dihydroxymandelaldehyde | cytosol | 1.4.3.4 | bgz:XH91_30775 | -
rxn00801_c: 3-Fumarylpyruvate Fumarylhydrolase | 3-Fumarylpyruvate + H2O -> Pyruvate + H+ + Fumarate | cytosol | 3.7.1.-, 3.7.1.20, 3.7.1.5 | amah:DLM_2472 | -
rxn02363_c: 3-Hydroxyphenylacetate,NADH:oxygen oxidoreductase (3-hydroxylating) | 3-Hydroxyphenylacetate + NADH + O2 + H+ -> Homoprotocatechuate + H2O + NAD | cytosol | 1.14.13.3, 1.14.14.9 | nmc:NMC0375 | -
rxn01945_c: 4-hydroxyphenylacetate,NADH:oxygen oxidoreductase (3-hydroxylating) | 4-Hydroxyphenylacetate + NADH + O2 + H+ -> Homoprotocatechuate + H2O + NAD | cytosol | 1.14.13.3, 1.14.14.9 | nmc:NMC0375 | -